One subsystem of Path2Models BMID000000140457, a genome-scale metabolic model of Clavibacter michiganensis subsp. sepedonicus (strain ATCC 33113 / JCM 9667): 13 reactions and 12 genes.
The model assigns no subsystems; reactions are grouped by the KEGG pathway of their KEGG reaction, so a group may be only a fragment of its pathway. Arrows are two-way because the pipeline did not curate directions.

- H(+) + (S)-methylmalonyl-CoA(5-) + ADP + phosphate <-> ATP + bicarbonate + propionyl-CoA(4-) in the intracellular. Propanoyl-CoA:carbon-dioxide ligase (ADP-forming) (EC 6.4.1.3), encoded by CMS_RS03090.
- H(+) + malonyl-CoA(5-) + ADP + phosphate <-> acetyl-CoA(4-) + ATP + bicarbonate in the intracellular. Acetyl-CoA:carbon-dioxide ligase (ADP-forming) (EC 6.4.1.2), encoded by CMS_RS03045.
- CoA + propanoyl phosphate <-> propionyl-CoA(4-) + phosphate in the intracellular. propanoyl-CoA:phosphate propanoyltransferase (EC 2.3.1.8, 2.3.1.n10), encoded by pta.
- H(+) + AMP + propionyl-CoA(4-) <-> CoA + propanoyl-AMP(1-) in the intracellular. Propionyladenylate:CoA propionyltransferase (EC 6.2.1.1, 6.2.1.17), encoded by acs or CMS_RS06415 or acs.
- H(+) + ATP + propionate <-> diphosphate(3-) + propanoyl-AMP(1-) in the intracellular. ATP:propanoate adenylyltransferase (EC 2.8.3.1, 6.2.1.1, 6.2.1.17), encoded by acs or CMS_RS06415 or acs.
- H2O + oxaloacetate + propionyl-CoA(4-) <-> H(+) + (2R,3S)-2-methylcitrate + CoA in the intracellular. propanoyl-CoA:oxaloacetate C-propanoyltransferase (thioester-hydrolysing, 1-carboxyethyl-forming) (EC 2.3.3.5, 4.1.3.31), encoded by CMS_RS11425.
- (2R,3S)-2-methylcitrate <-> (Z)-but-2-ene-1,2,3-tricarboxylate + H2O in the intracellular. 2-Hydroxybutane-1,2,3-tricarboxylate hydro-lyase (EC 4.2.1.79), encoded by CMS_RS11460.
- 3-oxopropanoate + L-glutamate <-> beta-alanine zwitterion + 2-oxoglutarate in the intracellular. beta-alanine:2-oxoglutarate aminotransferase (EC 2.6.1.19, 2.6.1.55), encoded by gabT.
- 3-oxopropanoate + L-alanine zwitterion <-> beta-alanine zwitterion + pyruvate in the intracellular. L-Alanine:3-oxopropanoate aminotransferase (EC 2.6.1.18), encoded by gabT.
- pyruvate + succinate(2-) <-> (2S,3R)-3-hydroxybutane-1,2,3-tricarboxylate in the intracellular. (2S,3R)-3-hydroxybutane-1,2,3-tricarboxylate pyruvate-lyase (succinate-forming) (EC 4.1.3.30), encoded by prpB.
- ATP + propionate <-> propanoyl phosphate + ADP in the intracellular. ATP:propanoate phosphotransferase (EC 2.7.2.1, 2.7.2.15), encoded by CMS_RS00785.
- ADP + phosphate + succinyl-CoA(5-) <-> CoA + succinate(2-) + ATP in the intracellular. Succinate:CoA ligase (ADP-forming) (EC 6.2.1.4, 6.2.1.5), encoded by sucD or sucC.
- H(+) + CoA + succinate(2-) + GTP <-> GDP(2-) + phosphate + succinyl-CoA(5-) in the intracellular. Succinate:CoA ligase (GDP-forming) (EC 6.2.1.4), encoded by sucD or sucC.

Subsystem: Propanoate metabolism